Bile acid metabolism in Enterococcus faecium D344SRF
Subsystem of AGORA2 Enterococcus faecium D344SRF, a genome-scale metabolic model of Enterococcus faecium D344SRF, version 2.01. It holds 7 reactions and 10 genes.

- 7alpha,12alpha-Dihydroxy-3-oxochol-4-enoate ⇌ H2O + 12alpha-Hydroxy-3-oxochola-4,6-dienoate in the cytosol. 7alpha,12alpha-dihydroxy-3-oxochol-4-enoate hydro-lyase, encoded by eno [WP_002292812.1].
- glycochenodeoxycholate + H2O → chenodeoxycholate + Glycine + H+ in the extracellular space. Glycochenodeoxycholate hydrolysis by bile salt hydrolase (EC 3.5.1.24), encoded by 565665.3.1326.peg or 565665.3.2646.peg.
- glycocholate + H2O → Cholate + Glycine + H+ in the extracellular space. Glycocholate hydrolysis by bile salt hydrolase (EC 3.5.1.24), encoded by 565665.3.1326.peg or 565665.3.2646.peg.
- Glycodeoxycholic Acid + H2O → deoxycholic acid + Glycine + H+ in the extracellular space. Glycodeoxycholate hydrolysis by bile salt hydrolase (EC 3.5.1.24), encoded by WP_002294831.1 or WP_002318239.1 or E6A31_RS06155 [WP_002295819.1] or E6A31_RS09355 [WP_002295084.1] or EDAG_RS11095 or WP_002298743.1 or EDAG_RS12115.
- H2O + taurochenodeoxycholate → chenodeoxycholate + H+ + Taurine in the extracellular space. Taurochenodeoxycholate hydrolysis by bile salt hydrolase (EC 3.5.1.24, EC 3.5.1.74), encoded by 565665.3.1326.peg or 565665.3.2646.peg.
- H2O + taurocholate → Cholate + H+ + Taurine in the extracellular space. Taurocholate hydrolysis by bile salt hydrolase (EC 3.5.1.24), encoded by 565665.3.1326.peg or 565665.3.2646.peg.
- H2O + Taurodeoxycholic acid → deoxycholic acid + Taurine in the extracellular space. Taurodeoxycholate hydrolysis by bile salt hydrolase (EC 3.5.1.24), encoded by WP_002294831.1 or WP_002318239.1 or E6A31_RS06155 [WP_002295819.1] or E6A31_RS09355 [WP_002295084.1] or EDAG_RS11095 or WP_002298743.1 or EDAG_RS12115.

Genes: eno, 565665.3.1326.peg, 565665.3.2646.peg, WP_002294831.1, WP_002318239.1, E6A31_RS06155, E6A31_RS09355, EDAG_RS11095, WP_002298743.1, EDAG_RS12115